A KEGG organism pathway
Organism: Pasteurella multocida 36950 (Prokaryotes > Bacteria > other Gammaproteobacteria > Pasteurella)
Projected from a reference pathway through KEGG orthologs, so not all of it need apply to this organism.

Interactions and regulation (reference wiring, genes placed by orthology)
* Key: -> activation, -| inhibition, => induced expression, =| repressed expression, --- binding, -+- dissociation, ..> indirect effect, -/- lost interaction, ... state change.
* iscS -> tusA
* tusA -> tusD
* tusD -> tusC; tusE
* tusE -> mnmA (binding/association)
* moaD --- moeB
* moaD -> moaE
* iscS -> moeB
* Pmu_20190 [tusB] -> tusC

Genes
* iscS (Pmu_03820): cysteine desulfurase IscS [K04487; EC 2.8.1.7]
* tusA (Pmu_17500): sulfurtransferase TusA [K04085; EC 2.8.1.-]
* Pmu_20190: hypothetical protein [K07237]
* tusC (Pmu_20180): protein TusC [K07236]
* tusD (Pmu_20170): sulfurtransferase TusD [K07235; EC 2.8.1.-]
* [EC:2.8.1.-]
* tusE (Pmu_04650): sulfurtransferase TusE [K11179; EC 2.8.1.-]
* mnmA (Pmu_20010): tRNA-specific 2-thiouridylase MnmA [K00566; EC 2.8.1.13]
* moaE (Pmu_06890): molybdopterin synthase catalytic subunit [K03635; EC 2.8.1.12]
* moaA (Pmu_06920): molybdenum cofactor biosynthesis protein [K03639; EC 4.1.99.22]
* moaD (Pmu_06900): molybdopterin synthase sulfur carrier subunit [K03636]
* moeB (Pmu_07650): molybdopterin synthase sulfurylase MoeB [K21029; EC 2.7.7.80]
* moaC (Pmu_06910): molybdenum cofactor biosynthesis protein [K03637; EC 4.6.1.17]

This pathway is Sulfur relay system - Pasteurella multocida 36950.
KEGG pathway pmp04122
Class: Genetic Information Processing > Folding, sorting and degradation
